One subsystem of Automatically generated from KEGG database (eljungqvist/eciGEL), a genome-scale metabolic model of an organism or community that the file does not name: 4 reactions and 2 genes.

reaction | equation | compartment | EC | gene rule | PMID
D-ribose-5-phosphate aldose-ketose-isomerase | D-Ribose 5-phosphate => D-Ribulose 5-phosphate | cytosol | 5.3.1.6 | IB49_09400 | -
D-ribose-5-phosphate aldose-ketose-isomerase (reversible) | D-Ribulose 5-phosphate => D-Ribose 5-phosphate | cytosol | 5.3.1.6 | IB49_09400 | -
sedoheptulose-7-phosphate:D-glyceraldehyde-3-phosphate glycolaldehyde transferase (reversible) | D-Ribose 5-phosphate + D-Xylulose 5-phosphate => D-Glyceraldehyde 3-phosphate + Sedoheptulose 7-phosphate | cytosol | 2.2.1.1 | IB49_16905 | -
sedoheptulose-7-phosphate:D-glyceraldehyde-3-phosphate glycolaldehyde transferase | D-Glyceraldehyde 3-phosphate + Sedoheptulose 7-phosphate => D-Ribose 5-phosphate + D-Xylulose 5-phosphate | cytosol | 2.2.1.1 | IB49_16905 | -

Subsystem: Pentose phosphate pathway, Carbon fixation in photosynthetic organisms